Transport, Inner Membrane in an organism or community that the file does not name (part 1 of 2)
Subsystem of 17428 (SBRG/Pseudomonas_putida_GEMs), a genome-scale metabolic model of an organism or community that the file does not name. It holds 292 reactions and 243 genes.
The model file names no subsystems; reactions are grouped by the subsystem or pathway that their identifiers have in BiGG, VMH, KEGG or MetaCyc, so a group may be only a fragment of its pathway.

1. 2 5 diketo D gluconate transport via proton symport reversible periplasm (25DKGLCNt2rpp)
   2,5-diketo-D-gluconate [compartment p] + H+ [compartment p] <=> 2,5-diketo-D-gluconate [cytosol] + H+ [cytosol]

2. 2 Acyl sn glycero 3 phosphoethanolamine n C160 transporter via facilitated diffusion periplasm (2AGPE160tipp)
   2-Acyl-sn-glycero-3-phosphoethanolamine (n-C16:0) [compartment p] => 2-Acyl-sn-glycero-3-phosphoethanolamine (n-C16:0) [cytosol]
   Genes: PP_1700

3. 2 Acyl sn glycero 3 phosphoethanolamine n C161 transporter via facilitated diffusion periplasm (2AGPE161tipp)
   2-Acyl-sn-glycero-3-phosphoethanolamine (n-C16:1) [compartment p] => 2-Acyl-sn-glycero-3-phosphoethanolamine (n-C16:1) [cytosol]
   Genes: PP_1700
   MetaNetX MNXR94754

4. 2 Acyl sn glycero 3 phosphoethanolamine n C180 transporter via facilitated diffusion periplasm (2AGPE180tipp)
   2-Acyl-sn-glycero-3-phosphoethanolamine (n-C18:0) [compartment p] => 2-Acyl-sn-glycero-3-phosphoethanolamine (n-C18:0) [cytosol]
   Genes: PP_1700

5. 2 Acyl sn glycero 3 phosphoethanolamine n C181 transporter via facilitated diffusion periplasm (2AGPE181tipp)
   2-Acyl-sn-glycero-3-phosphoethanolamine (n-C18:1) [compartment p] => 2-Acyl-sn-glycero-3-phosphoethanolamine (n-C18:1) [cytosol]
   Genes: PP_1700
   MetaNetX MNXR94756

6. 2 Acyl sn glycero 3 phosphoglycerol n C160 transporter via facilitated diffusion periplasm (2AGPG160tipp)
   2-Acyl-sn-glycero-3-phosphoglycerol (n-C16:0) [compartment p] => 2-Acyl-sn-glycero-3-phosphoglycerol (n-C16:0) [cytosol]
   Genes: PP_1700
   MetaNetX MNXR94767

7. 2 Acyl sn glycero 3 phosphoglycerol n C161 transporter via facilitated diffusion periplasm (2AGPG161tipp)
   2-Acyl-sn-glycero-3-phosphoglycerol (n-C16:1) [compartment p] => 2-Acyl-sn-glycero-3-phosphoglycerol (n-C16:1) [cytosol]
   Genes: PP_1700
   MetaNetX MNXR94768

8. 2 Acyl sn glycero 3 phosphoglycerol n C180 transporter via facilitated diffusion periplasm (2AGPG180tipp)
   2-Acyl-sn-glycero-3-phosphoglycerol (n-C18:0) [compartment p] => 2-Acyl-sn-glycero-3-phosphoglycerol (n-C18:0) [cytosol]
   Genes: PP_1700
   MetaNetX MNXR94769

9. 2 Acyl sn glycero 3 phosphoglycerol n C181 transporter via facilitated diffusion periplasm (2AGPG181tipp)
   2-Acyl-sn-glycero-3-phosphoglycerol (n-C18:1) [compartment p] => 2-Acyl-sn-glycero-3-phosphoglycerol (n-C18:1) [cytosol]
   Genes: PP_1700
   MetaNetX MNXR94770

10. 2 ketogluconate transporter (2DHGLCNkt_tpp)
   2-Dehydro-D-gluconate [compartment p] + H+ [compartment p] => 2-Dehydro-D-gluconate [cytosol] + H+ [cytosol]
   Genes: PP_3377

11. DHCINM transport via diffusion periplasm (34DHCINMtpp)
   3,4-Dihydroxy-trans-cinnamate [compartment p] <=> 3,4-Dihydroxy-trans-cinnamate [cytosol]

12. 3 4 Dihydroxy L phenylalanine transport (34DHPHEtpp)
   3,4-Dihydroxy-L-phenylalanine [compartment p] + H+ [compartment p] => 3,4-Dihydroxy-L-phenylalanine [cytosol] + H+ [cytosol]

13. HIsovalerate symport periplasm (3MBt2pp)
   3-Methylbutanoic acid [compartment p] + H+ [compartment p] => 3-Methylbutanoic acid [cytosol] + H+ [cytosol]
   MetaNetX MNXR94916

14. 6 Hydroxy Nicotinic acid transport via proton symport periplasm (6HNACt1pp)
   6-Hydroxynicotinate [compartment p] + H+ [compartment p] <=> 6-Hydroxynicotinate [cytosol] + H+ [cytosol]
   Genes: PP_3940

15. 4 aminobutyrate transport in via proton symport periplasm (ABUTt2pp)
   4-Aminobutanoate [compartment p] + H+ [compartment p] => 4-Aminobutanoate [cytosol] + H+ [cytosol]
   Genes: PP_4106 or PP_2543 or PP_2911 or PP_4756

16. acetoacetate transport via proton symport periplasm (ACACt2pp)
   Acetoacetate [compartment p] + H+ [compartment p] <=> Acetoacetate [cytosol] + H+ [cytosol]
   Genes: PP_3124

17. acetaldehyde reversible transport periplasm (ACALDtpp)
   Acetaldehyde [compartment p] <=> Acetaldehyde [cytosol]

18. citrate transport via sodium symport periplasm (ACONCt4pp)
   Cis-Aconitate [compartment p] + Sodium [compartment p] => Cis-Aconitate [cytosol] + Sodium [cytosol]
   Genes: PP_1416 and PP_1417 and PP_1418

19. O Acetyl L serine export via facilitated transport (ACSERtpp)
   O-Acetyl-L-serine [cytosol] => O-Acetyl-L-serine [compartment p]
   Genes: PP_2872

20. R acetoin transport via proton symport periplasm (ACTNtpp)
   R Acetoin [compartment p] + H+ [compartment p] => R Acetoin [cytosol] + H+ [cytosol]

21. acetate reversible transport via proton symport periplasm (ACt2rpp)
   Acetate [compartment p] + H+ [compartment p] <=> Acetate [cytosol] + H+ [cytosol]

22. NaAcetate symport periplasm (ACt4pp)
   Acetate [compartment p] + Sodium [compartment p] => Acetate [cytosol] + Sodium [cytosol]
   Genes: PP_1743

23. acetate transport in via proton symport (ACt5pp)
   Acetate [compartment p] + 2 H+ [compartment p] => Acetate [cytosol] + 2 H+ [cytosol]
   Genes: PP_1188

24. adenine transport via proton symport reversible periplasm (ADEt2rpp)
   Adenine [compartment p] + H+ [compartment p] <=> Adenine [cytosol] + H+ [cytosol]
   Genes: PP_4653

25. Adenosylcobalamin transport via ABC system periplasm (ADOCBLabcpp)
   Adenosylcobalamin [compartment p] + ATP [cytosol] + H2O [cytosol] => Adenosylcobalamin [cytosol] + ADP [cytosol] + H+ [cytosol] + Phosphate [cytosol]
   Genes: (PP_0524 and PP_4687 and PP_4688) or (PP_0524 and PP_2417 and PP_2416)

26. 2 aminoethylphosphonate ABC transport periplasm (AEPabcpp)
   2-Aminoethylphosphonate [compartment p] + ATP [cytosol] + H2O [cytosol] => 2-Aminoethylphosphonate [cytosol] + ADP [cytosol] + H+ [cytosol] + Phosphate [cytosol]
   Genes: (PP_0825 and PP_0824 and PP_0826 and PP_0827) or (PP_5135 and PP_5137 and PP_5136)

27. copper transport in via permease no H (AGtpp)
   Silver [compartment p] => Silver [cytosol]

28. 2 oxoglutarate reversible transport via symport periplasm (AKGt2rpp)
   2-Oxoglutarate [compartment p] + H+ [compartment p] <=> 2-Oxoglutarate [cytosol] + H+ [cytosol]
   Genes: PP_1400

29. D alanyl D alanine DalaDala transport via ABC system periplasm (ALAALAabcpp)
   D-Alanyl-D-alanine [compartment p] + ATP [cytosol] + H2O [cytosol] => ADP [cytosol] + D-Alanyl-D-alanine [cytosol] + H+ [cytosol] + Phosphate [cytosol]
   Genes: (PP_0882 or PP_0884 or PP_0885) and PP_0881 and PP_0880 and PP_0879 and PP_0878

30. L alanine transport via ABC system periplasm (ALAabcpp)
   L-Alanine [compartment p] + ATP [cytosol] + H2O [cytosol] => ADP [cytosol] + L-Alanine [cytosol] + H+ [cytosol] + Phosphate [cytosol]
   Genes: PP_1137 and PP_1138 and PP_1139 and PP_1140 and PP_1141

31. L alanine transport in via proton symport periplasm (ALAt2pp)
   L-Alanine [compartment p] + H+ [compartment p] => L-Alanine [cytosol] + H+ [cytosol]
   Genes: PP_4840

32. L alanine transport in via sodium symport periplasm (ALAt4pp)
   L-Alanine [compartment p] + Sodium [compartment p] => L-Alanine [cytosol] + Sodium [cytosol]
   Genes: PP_0496

33. allantoin transport in via proton symport periplasm (ALLTNt2rpp)
   Allantoin [compartment p] + H+ [compartment p] <=> Allantoin [cytosol] + H+ [cytosol]
   Genes: PP_4309

34. Ampicilin transport periplasm (APCtpp)
   Ampicillin [compartment p] => Ampicillin [cytosol]

35. aerobactin transport via ABC system periplasm (ARBTNabcpp)
   Aerobactin [compartment p] + ATP [cytosol] + H2O [cytosol] => ADP [cytosol] + Aerobactin [cytosol] + H+ [cytosol] + Phosphate [cytosol]
   Genes: PP_2417 and PP_2416 and PP_2418

36. L arginine transport via ABC system periplasm (ARGabcpp), EC 3.6.3.21
   L-Arginine [compartment p] + ATP [cytosol] + H2O [cytosol] => ADP [cytosol] + L-Arginine [cytosol] + H+ [cytosol] + Phosphate [cytosol]
   Genes: (PP_4483 and PP_4484 and PP_4485 and PP_4486) or (PP_1297 and PP_1299 and PP_1300 and PP_1298)

37. arginineornithine antiporter periplasm (ARGORNt7pp)
   L-Arginine [compartment p] + Ornithine [cytosol] <=> L-Arginine [cytosol] + Ornithine [compartment p]
   Genes: PP_1002 or PP_1003

38. ornithine transport via ABC system periplasm (ORNabcpp), EC 3.6.3.21
   ATP [cytosol] + H2O [cytosol] + Ornithine [compartment p] => ADP [cytosol] + H+ [cytosol] + Ornithine [cytosol] + Phosphate [cytosol]
   Genes: (PP_4483 and PP_4484 and PP_4485 and PP_4486) or (PP_0280 and PP_0281 and PP_0282 and PP_0283)

39. L lysine transport in via proton symport periplasm (ARGt2pp)
   L-Arginine [compartment p] + H+ [compartment p] => L-Arginine [cytosol] + H+ [cytosol]
   Genes: PP_3727

40. arsenate ireversible transport via symport periplasm (ASO4rt2rpp)
   Arsenate [compartment p] + H+ [compartment p] => Arsenate [cytosol] + H+ [cytosol]
   Genes: PP_1373 or PP_4103

41. L aspartate transport via ABC system periplasm (ASPabcpp), EC 3.6.3.21
   L-Aspartate [compartment p] + ATP [cytosol] + H2O [cytosol] => ADP [cytosol] + L-Aspartate [cytosol] + H+ [cytosol] + Phosphate [cytosol]
   Genes: (PP_1297 and PP_1299 and PP_1300 and PP_1298) or (PP_1071 and PP_1070 and PP_1068 and PP_1069)

42. L aspartate transport in via proton symport periplasm (ASPt2pp)
   L-Aspartate [compartment p] + H+ [compartment p] => L-Aspartate [cytosol] + H+ [cytosol]
   Genes: PP_0137

43. beta alanine transport in via proton symport periplasm (BALAt2pp)
   Beta-Alanine [compartment p] + H+ [compartment p] => Beta-Alanine [cytosol] + H+ [cytosol]
   Genes: PP_4840 or PP_0284

44. R 3 Hydroxybutanoate transport via H symport (BHBtpp)
   (R)-3-Hydroxybutanoate [compartment p] + H+ [compartment p] => (R)-3-Hydroxybutanoate [cytosol] + H+ [cytosol]
   Genes: PP_3074

45. R 3 Hydroxy acid transport diffusion C40 periplasm (RHA40tpp)
   (R)-3-Hydroxybutanoate [compartment p] <=> (R)-3-Hydroxybutanoate [cytosol]

46. biliverdin transport via diffusion periplasm to cytoplasm (BILIVERDtpp)
   Biliverdin cytosol [compartment p] <=> Biliverdin cytosol [cytosol]

47. butanediol pasive diffusion (BTDDtpp)
   R R 2 3 Butanediol [compartment p] <=> R R 2 3 Butanediol [cytosol]

48. Biotin transport via proton symport periplasm (BTNt2ipp)
   Biotin [compartment p] + H+ [compartment p] => Biotin [cytosol] + H+ [cytosol]

49. butanesulfonate transport via ABC system periplasm (BUTSO3abcpp)
   ATP [cytosol] + Butanesulfonate [compartment p] + H2O [cytosol] => ADP [cytosol] + Butanesulfonate [cytosol] + H+ [cytosol] + Phosphate [cytosol]
   Genes: (PP_0237 and PP_0240 and PP_0239) or (PP_0233 and PP_0232 and PP_0231)

50. Benzoate proton symport periplasm (BZt1pp)
   Benzoate [compartment p] + H+ [compartment p] <=> Benzoate [cytosol] + H+ [cytosol]
   Genes: PP_3165

51. benzoate transport in via proton symport 2H (BZt2_pp)
   Benzoate [compartment p] + 2 H+ [compartment p] => Benzoate [cytosol] + 2 H+ [cytosol]
   Genes: PP_1188

52. catechol transport via diffusion periplasm (CATECHOLtpp)
   Catechol [compartment p] <=> Catechol [cytosol]

53. Cobinamide transport via ABC system uptake periplasm (CBIuabcpp), EC 3.6.3.33
   ATP [cytosol] + Cobinamide [compartment p] + H2O [cytosol] => ADP [cytosol] + Cobinamide [cytosol] + H+ [cytosol] + Phosphate [cytosol]
   Genes: (PP_0524 and PP_4687 and PP_4688) or (PP_0524 and PP_2417 and PP_2416)

54. Cob 1 alamin transport via ABC system periplasm (CBL1abcpp), EC 3.6.3.33
   ATP [cytosol] + Cob(I)alamin [compartment p] + H2O [cytosol] => ADP [cytosol] + Cob(I)alamin [cytosol] + H+ [cytosol] + Phosphate [cytosol]
   Genes: (PP_0524 and PP_4687 and PP_4688) or (PP_0524 and PP_2417 and PP_2416)

55. L Cysteinylglycine Cys Gly transport via ABC system periplasm (CGLYabcpp)
   ATP [cytosol] + Cys Gly [compartment p] + H2O [cytosol] => ADP [cytosol] + Cys Gly [cytosol] + H+ [cytosol] + Phosphate [cytosol]
   Genes: (PP_0882 or PP_0884 or PP_0885) and PP_0881 and PP_0880 and PP_0879 and PP_0878

56. choline transport via ABC system periplasm (CHLabcpp)
   ATP [cytosol] + Choline [compartment p] + H2O [cytosol] => ADP [cytosol] + Choline [cytosol] + H+ [cytosol] + Phosphate [cytosol]
   Genes: (PP_0868 and (PP_0869 or PP_0871) and PP_0870) or (PP_0294 and PP_0295 and PP_0296)

57. choline sodium cotransport (CHOLt4ipp)
   Choline [compartment p] + Sodium [compartment p] => Choline [cytosol] + Sodium [cytosol]
   Genes: PP_5061 or PP_0229

58. Chorismate reversible transport via proton symport periplasm (CHORt2rpp)
   Chorismate [compartment p] + H+ [compartment p] <=> Chorismate [cytosol] + H+ [cytosol]

59. Cinnamic acid transport diffusion periplasm (CINNMtpp)
   Trans-Cinnamate [cytosol] <=> Trans-Cinnamate [compartment p]

60. citrate transport via sodium symport periplasm (CITt4pp)
   Citrate [compartment p] + Sodium [compartment p] => Citrate [cytosol] + Sodium [cytosol]
   Genes: PP_1416 and PP_1417 and PP_1418

61. citrate transport in via proton symport (CITt_kt)
   Citrate [compartment p] + H+ [compartment p] <=> Citrate [cytosol] + H+ [cytosol]
   Genes: PP_2057 or PP_0147

62. Chloramphenicol transport via diffusion periplasm to cytosol (CMt2ppi)
   Chloramphenicol [compartment p] => Chloramphenicol [cytosol]

63. CO2 transporter via diffusion periplasm (CO2tpp)
   CO2 [compartment p] <=> CO2 [cytosol]
   Genes: PP_s0001

64. conyferyl alcohol transport via diffusion periplasm (CONFRLtpp)
   Coniferol [compartment p] <=> Coniferol [cytosol]

65. Creatine transport via proton symport reversible periplasm (CREATtpp)
   Creatine cytosol [compartment p] + H+ [compartment p] <=> Creatine cytosol [cytosol] + H+ [cytosol]
   Genes: PP_3666

66. L carnitine transport via ABC system periplasm (CRNabcpp)
   ATP [cytosol] + L-Carnitine [compartment p] + H2O [cytosol] => ADP [cytosol] + L-Carnitine [cytosol] + H+ [cytosol] + Phosphate [cytosol]
   Genes: (PP_0868 and (PP_0869 or PP_0871) and PP_0870) or (PP_0304 and PP_0294 and PP_0295)

67. chromite transport periplasm to cytoplasm (CRO2tpp)
   Chromite [compartment p] => Chromite [cytosol]

68. chromate transport via ABC system periplasm (CRO4abcpp)
   ATP [cytosol] + Chromate [compartment p] + H2O [cytosol] => ADP [cytosol] + Chromate [cytosol] + H+ [cytosol] + Phosphate [cytosol]
   Genes: (PP_5168 and PP_5171 and PP_5170 and PP_5169) or (PP_5168 and PP_5170 and PP_5169 and PP_4305)
   MetaNetX MNXR96912

69. Cretinine transport via proton symport reversible periplasm (CRTNtpp)
   Creatinine [compartment p] + H+ [compartment p] <=> Creatinine [cytosol] + H+ [cytosol]

70. cytosine transport in via proton symport periplasm (CSNt2pp)
   Cytosine [compartment p] + H+ [compartment p] => Cytosine [cytosol] + H+ [cytosol]
   Genes: codB [PP_3187]

71. Cyanate transport via proton symport periplasm (CYANt2pp)
   Hydrogen cyanide [compartment p] + H+ [compartment p] => Hydrogen cyanide [cytosol] + H+ [cytosol]
   Genes: PP_3751 or PP_0970

72. D cysteine uptake via ABC system periplasm (CYSDabcpp)
   ATP [cytosol] + D-Cysteine [compartment p] + H2O [cytosol] => ADP [cytosol] + D-Cysteine [cytosol] + H+ [cytosol] + Phosphate [cytosol]

73. D alanine transport via ABC system periplasm (DALAabcpp)
   D-Alanine [compartment p] + ATP [cytosol] + H2O [cytosol] => ADP [cytosol] + D-Alanine [cytosol] + H+ [cytosol] + Phosphate [cytosol]
   Genes: PP_4863 and PP_4864 and PP_4866 and PP_4867 and PP_4865

74. D alanine transport in via proton symport periplasm (DALAt2pp)
   D-Alanine [compartment p] + H+ [compartment p] => D-Alanine [cytosol] + H+ [cytosol]
   Genes: PP_4840

75. M diaminopimelic acid ABC transport periplasm (DAPabcpp)
   Meso-2,6-Diaminoheptanedioate [compartment p] + ATP [cytosol] + H2O [cytosol] => Meso-2,6-Diaminoheptanedioate [cytosol] + ADP [cytosol] + H+ [cytosol] + Phosphate [cytosol]

76. DOPA transport periplasm (DOPAtpp)
   Dopamine [compartment p] <=> Dopamine [cytosol]

77. D phenylalanine reversible transport via proton symport periplasm (DPHEt2rpp)
   H+ [compartment p] + D-phenylalanine [compartment p] <=> H+ [cytosol] + D-phenylalanine [cytosol]

78. D serine transport in via proton symport periplasm (DSERt2pp)
   H+ [compartment p] + D-Serine [compartment p] => H+ [cytosol] + D-Serine [cytosol]
   Genes: PP_4840

79. D tyrosine reversible transport via proton symport periplasm (DTYRt2rpp)
   H+ [compartment p] + D Tyrosine [compartment p] <=> H+ [cytosol] + D Tyrosine [cytosol]

80. D lactate transport via proton symport periplasm (D_LACt2pp)
   H+ [compartment p] + D-Lactate [compartment p] <=> H+ [cytosol] + D-Lactate [cytosol]
   Genes: PP_4735

81. ethanolamine transport in via proton symport (ETHAt2pp)
   Ethanolamine [compartment p] + H+ [compartment p] => Ethanolamine [cytosol] + H+ [cytosol]
   Genes: PP_0544

82. ethanesulfonate transport via ABC system periplasm (ETHSO3abcpp)
   ATP [cytosol] + Ethanesulfonate [compartment p] + H2O [cytosol] => ADP [cytosol] + Ethanesulfonate [cytosol] + H+ [cytosol] + Phosphate [cytosol]
   Genes: (PP_0233 and PP_0232 and PP_0231) or (PP_0237 and PP_0240 and PP_0239)

83. ethanol reversible transport via diffusion periplasm (ETOHtrpp)
   Ethanol [compartment p] <=> Ethanol [cytosol]
   Genes: PP_s0001

84. fatty acid CoA ligase pentanoate valerate transport via vectoral Co A coupling (FACOAL50t2pp), EC 6.2.1.3
   ATP [cytosol] + CoA [cytosol] + H+ [compartment p] + Pentanoate [compartment p] => AMP [cytosol] + H+ [cytosol] + Diphosphate [cytosol] + Pentanoyl-CoA [cytosol]
   Genes: PP_2213 or PP_4549 or PP_4550
   MetaNetX MNXR99203

85. formaldehyde transport via diffusion periplasm (FALDtpp)
   Formaldehyde [compartment p] <=> Formaldehyde [cytosol]

86. Ferribactin ABC system cytoplasm to periplasm (FBACabcpp)
   ATP [cytosol] + Ferribactin Pputida KT2440 specific [cytosol] + H2O [cytosol] => ADP [cytosol] + Ferribactin Pputida KT2440 specific [compartment p] + H+ [cytosol] + Phosphate [cytosol]
   Genes: PP_4216

87. enterochelin transport secretion (FEENTERtpp)
   Enterochelin [cytosol] + H+ [compartment p] => Enterochelin [compartment p] + H+ [cytosol]

88. ferulate transport via diffusion periplasm (FERtpp)
   Ferulate [compartment p] <=> Ferulate [cytosol]

89. formate transport via proton symport uptake only periplasm (FORt2pp)
   Formate [compartment p] + H+ [compartment p] => Formate [cytosol] + H+ [cytosol]
   Genes: yfdC [PP_1156]

90. D fructose transport via PEPPyr PTS periplasm (FRUptspp)
   D-Fructose [compartment p] + Phosphoenolpyruvate [cytosol] => D-Fructose 1-phosphate [cytosol] + Pyruvate [cytosol]
   Genes: PP_0795 and PP_0793

91. pyruvate reversible transport via proton symport periplasm (PYRt2rpp)
   H+ [compartment p] + Pyruvate [compartment p] <=> H+ [cytosol] + Pyruvate [cytosol]

92. Fumarate transport via proton symport 2 H periplasm (FUMt2_2pp)
   Fumarate [compartment p] + 2 H+ [compartment p] => Fumarate [cytosol] + 2 H+ [cytosol]
   Genes: PP_1188

93. sn glycerol 3 phosphoethanolamine transport via ABC system periplasm (G3PEabcpp)
   ATP [cytosol] + Sn-Glycero-3-phosphoethanolamine [compartment p] + H2O [cytosol] => ADP [cytosol] + Sn-Glycero-3-phosphoethanolamine [cytosol] + H+ [cytosol] + Phosphate [cytosol]

94. sn glycerol 3 phosphoglycerol transport via ABC system periplasm (G3PGabcpp)
   ATP [cytosol] + Glycerophosphoglycerol [compartment p] + H2O [cytosol] => ADP [cytosol] + Glycerophosphoglycerol [cytosol] + H+ [cytosol] + Phosphate [cytosol]

95. D galactarte transport via proton symport reversible periplasm (GALCTt2rpp)
   D-Galactarate [compartment p] + H+ [compartment p] <=> D-Galactarate [cytosol] + H+ [cytosol]
   Genes: PP_3600 or PP_4758 or PP_1710

96. D galacturonate transport via proton symport reversible periplasm (GALURt2rpp)
   D-Galacturonate [compartment p] + H+ [compartment p] <=> D-Galacturonate [cytosol] + H+ [cytosol]
   Genes: PP_1167 and PP_1169 and PP_1168

97. GAproton symport transport (GAt2pp)
   Gallic acid [compartment p] + H+ [compartment p] <=> Gallic acid [cytosol] + H+ [cytosol]
   Genes: PP_2519

98. Glycaldehyde transport via ABC system periplasm (GCALDtabcpp)
   ATP [cytosol] + Glycolaldehyde [compartment p] + H2O [cytosol] => ADP [cytosol] + Glycolaldehyde [cytosol] + H+ [cytosol] + Phosphate [cytosol]
   Genes: PP_2673 and PP_2676

99. D gluconate transport via proton symport reversible periplasm (GLCNt2rpp)
   D-Gluconate [compartment p] + H+ [compartment p] <=> D-Gluconate [cytosol] + H+ [cytosol]
   Genes: gntT [PP_3417] or PP_0652

100. D glucarate transport via proton symport reversible periplasm (GLCRt2rpp)
   D-Glucarate [compartment p] + H+ [compartment p] <=> D-Glucarate [cytosol] + H+ [cytosol]
   Genes: PP_3600 or PP_4758 or PP_1710

101. D glucuronate transport via proton symport reversible periplasm (GLCURt2rpp)
   D-Glucuronate [compartment p] + H+ [compartment p] <=> D-Glucuronate [cytosol] + H+ [cytosol]
   Genes: PP_1167 and PP_1169 and PP_1168

102. D glucose transport via ABC system periplasm (GLCabcpp), EC 3.6.3.17
   ATP [cytosol] + D-Glucose [compartment p] + H2O [cytosol] => ADP [cytosol] + D-Glucose [cytosol] + H+ [cytosol] + Phosphate [cytosol]
   Genes: PP_1015 and PP_1016 and PP_1017 and PP_1018

103. Glutarate reversible transport via symport periplasm (GLUTARt2rpp)
   Glutarate [compartment p] + H+ [compartment p] <=> Glutarate [cytosol] + H+ [cytosol]
   Genes: PP_1400

104. L glutamate transport via ABC system periplasm (GLUabcpp), EC 3.6.3.21
   ATP [cytosol] + L-Glutamate [compartment p] + H2O [cytosol] => ADP [cytosol] + L-Glutamate [cytosol] + H+ [cytosol] + Phosphate [cytosol]
   Genes: (PP_1297 and PP_1299 and PP_1300 and PP_1298) or (PP_1071 and PP_1070 and PP_1068 and PP_1069)

105. L glutamate transport via proton symport reversible periplasm (GLUt2rpp)
   L-Glutamate [compartment p] + H+ [compartment p] => L-Glutamate [cytosol] + H+ [cytosol]
   Genes: PP_0137

106. Naglutamate symport periplasm (GLUt4pp)
   L-Glutamate [compartment p] + Sodium [compartment p] => L-Glutamate [cytosol] + Sodium [cytosol]
   Genes: gltS [PP_0996]

107. Glyceraldehyde facilitated diffusion periplasm (GLYALDtpp)
   D-Glyceraldehyde [compartment p] <=> D-Glyceraldehyde [cytosol]
   Genes: PP_1076

108. Glycine betaine transport via ABC system periplasm (GLYBabcpp)
   ATP [cytosol] + Glycine betaine [compartment p] + H2O [cytosol] => ADP [cytosol] + Glycine betaine [cytosol] + H+ [cytosol] + Phosphate [cytosol]
   Genes: (PP_0868 and (PP_0869 or PP_0871) and PP_0870) or (PP_0294 and PP_0295 and PP_0296) or (PP_1741 and PP_0294 and PP_0295)

109. Glycine betaine transport via proton symport periplasm (GLYBt2pp)
   Glycine betaine [compartment p] + H+ [compartment p] => Glycine betaine [cytosol] + H+ [cytosol]
   Genes: PP_2914

110. Betaine transport sodium symport (GLYBti4pp)
   Glycine betaine [compartment p] + Sodium [compartment p] => Glycine betaine [cytosol] + Sodium [cytosol]
   Genes: PP_0229 or PP_5061

111. D glycerate transport via proton symport reversible periplasm (GLYCAt2rpp)
   (R)-Glycerate [compartment p] + H+ [compartment p] <=> (R)-Glycerate [cytosol] + H+ [cytosol]
   Genes: PP_3600

112. glycolate transport via proton symport reversible periplasm (GLYCLTt2rpp)
   Glycolate [compartment p] + H+ [compartment p] <=> Glycolate [cytosol] + H+ [cytosol]
   Genes: PP_4735

113. glycolate transport via sodium symport periplasm (GLYCLTt4pp)
   Glycolate [compartment p] + Sodium [compartment p] => Glycolate [cytosol] + Sodium [cytosol]
   Genes: PP_1743

114. glycerol transport via channel periplasm (GLYCtpp)
   Glycerol [cytosol] <=> Glycerol [compartment p]
   Genes: PP_1076

115. glycine transport in via proton symport periplasm (GLYt2pp)
   Glycine [compartment p] + H+ [compartment p] => Glycine [cytosol] + H+ [cytosol]
   Genes: PP_4840

116. glycine transport in via sodium symport periplasm (GLYt4pp)
   Glycine [compartment p] + Sodium [compartment p] => Glycine [cytosol] + Sodium [cytosol]
   Genes: PP_0496

117. glutathione export via ABC system cytoplasm to periplasm (GTHRDabc2pp)
   ATP [cytosol] + Reduced glutathione [cytosol] + H2O [cytosol] => ADP [cytosol] + Reduced glutathione [compartment p] + H+ [cytosol] + Phosphate [cytosol]

118. guanine transport in via proton symport periplasm (GUAt2pp)
   Guanine [compartment p] + H+ [compartment p] => Guanine [cytosol] + H+ [cytosol]
   Genes: PP_4290 or PP_4284

119. H2O transport via diffusion periplasm (H2Otpp)
   H2O [compartment p] <=> H2O [cytosol]
   Genes: PP_4282 or PP_s0001

120. h2s transport periplasm (H2St1pp)
   Hydrogen sulfide [cytosol] => Hydrogen sulfide [compartment p]

121. S 3 Hydroxyacetylthio acid transport diffusion C40 periplasm (HAT40tpp)
   3 Hydroxy 4 acetylthiobutanoic acid [compartment p] <=> 3 Hydroxy 4 acetylthiobutanoic acid [cytosol]

122. mercury Hg2 transport via diffusion periplasm to cytoplasm (HG2tppi)
   Mercury charged 2 [compartment p] => Mercury charged 2 [cytosol]

123. Homogentisate transport in via proton symport periplam (HGENTISt2pp)
   H+ [compartment p] + Homogentisate [compartment p] => H+ [cytosol] + Homogentisate [cytosol]

124. L histidine transport via ABC system periplasm (HISabcpp), EC 3.6.3.21
   ATP [cytosol] + H2O [cytosol] + L-Histidine [compartment p] => ADP [cytosol] + H+ [cytosol] + L-Histidine [cytosol] + Phosphate [cytosol]
   Genes: PP_1297 and PP_1299 and PP_1300 and PP_1298

125. L histidine reversible transport via proton symport periplasm (HISt2rpp)
   H+ [compartment p] + L-Histidine [compartment p] <=> H+ [cytosol] + L-Histidine [cytosol]
   Genes: PP_0927 or PP_4492

126. hypoxanthine transport in via proton symport periplasm (HXANt2pp)
   H+ [compartment p] + Hypoxanthine [compartment p] => H+ [cytosol] + Hypoxanthine [cytosol]
   Genes: PP_4284

127. citrate transport via sodium symport periplasm (ICITt4pp)
   Isocitrate [compartment p] + Sodium [compartment p] => Isocitrate [cytosol] + Sodium [cytosol]
   Genes: PP_1416 and PP_1417 and PP_1418

128. isocitrate transport in via proton symport (ICITt_kt)
   H+ [compartment p] + Isocitrate [compartment p] <=> H+ [cytosol] + Isocitrate [cytosol]
   Genes: PP_2057 or PP_0147

129. L isoleucine transport via ABC system periplasm (ILEabcpp)
   ATP [cytosol] + H2O [cytosol] + L-Isoleucine [compartment p] => ADP [cytosol] + H+ [cytosol] + L-Isoleucine [cytosol] + Phosphate [cytosol]
   Genes: (PP_1137 and PP_1138 and PP_1139 and PP_1140 and PP_1141) or (PP_4863 and PP_4864 and PP_4866 and PP_4867 and PP_4865) or (PP_1297 and PP_1299 and PP_1300 and PP_1298)

130. L isoleucine reversible transport via proton symport periplasm (ILEt2rpp)
   H+ [compartment p] + L-Isoleucine [compartment p] <=> H+ [cytosol] + L-Isoleucine [cytosol]
   Genes: PP_4184

131. Indole transport diffusion irreversible (INDOLEtpp)
   Indole [compartment p] => Indole [cytosol]

132. isethionate transport via ABC system periplasm (ISETACabcpp)
   ATP [cytosol] + H2O [cytosol] + Isethionic acid [compartment p] => ADP [cytosol] + H+ [cytosol] + Isethionic acid [cytosol] + Phosphate [cytosol]
   Genes: (PP_0237 and PP_0240 and PP_0239) or (PP_0233 and PP_0232 and PP_0231)

133. Lactose transport via proton aniport periplasm (LCTSt3ipp)
   H+ [compartment p] + Lactose [cytosol] => H+ [cytosol] + Lactose [compartment p]
   Genes: PP_2428

134. L leucine transport via ABC system periplasm (LEUabcpp)
   ATP [cytosol] + H2O [cytosol] + L-Leucine [compartment p] => ADP [cytosol] + H+ [cytosol] + L-Leucine [cytosol] + Phosphate [cytosol]
   Genes: (PP_1137 and PP_1138 and PP_1139 and PP_1140 and PP_1141) or (PP_1297 and PP_1299 and PP_1300 and PP_1298) or (PP_4863 and PP_4864 and PP_4866 and PP_4867 and PP_4865)

135. L leucine reversible transport via proton symport periplasm (LEUt2rpp)
   H+ [compartment p] + L-Leucine [compartment p] <=> H+ [cytosol] + L-Leucine [cytosol]
   Genes: PP_4184

136. L lysine transport via ABC system periplasm (LYSabcpp), EC 3.6.3.21
   ATP [cytosol] + H2O [cytosol] + L-Lysine [compartment p] => ADP [cytosol] + H+ [cytosol] + L-Lysine [cytosol] + Phosphate [cytosol]
   Genes: (PP_4483 and PP_4484 and PP_4485 and PP_4486) or (PP_0280 and PP_0281 and PP_0282 and PP_0283) or (PP_3593 and PP_3594 and PP_3595 and PP_3597)

137. L lactate reversible transport via proton symport periplasm (L_LACt2rpp)
   H+ [compartment p] + L-Lactate [compartment p] <=> H+ [cytosol] + L-Lactate [cytosol]
   Genes: PP_4735

138. D Malate transport via proton symport 2 H periplasm (MALDt2_2pp)
   2 H+ [compartment p] + D-Malate [compartment p] => 2 H+ [cytosol] + D-Malate [cytosol]

139. Malate transport via proton symport 2 H periplasm (MALt2_2pp)
   2 H+ [compartment p] + L-Malate [compartment p] => 2 H+ [cytosol] + L-Malate [cytosol]
   Genes: PP_1188 or PP_2056 or PP_2255

140. cytosine transport in via proton symport periplasm (MCSNtpp)
   5-Methylcytosine [compartment p] + H+ [compartment p] => 5-Methylcytosine [cytosol] + H+ [cytosol]
   Genes: codB [PP_3187]

141. melibiose transport in via antiport periplasm (MELIBt3ipp)
   H+ [compartment p] + Melibiose [cytosol] => H+ [cytosol] + Melibiose [compartment p]
   Genes: PP_2428

142. Methanol reversible transport via diffusion periplasm (MEOHtrpp)
   Methanol [compartment p] <=> Methanol [cytosol]
   Genes: PP_s0001

143. D methionine transport via ABC system periplasm (METDabcpp)
   ATP [cytosol] + H2O [cytosol] + D-Methionine [compartment p] => ADP [cytosol] + H+ [cytosol] + D-Methionine [cytosol] + Phosphate [cytosol]
   Genes: (PP_0113 and PP_0114 and PP_0112) or (PP_0219 and PP_0220 and PP_0221)

144. L methionine transport via ABC system periplasm (METabcpp)
   ATP [cytosol] + H2O [cytosol] + L-Methionine [compartment p] => ADP [cytosol] + H+ [cytosol] + L-Methionine [cytosol] + Phosphate [cytosol]
   Genes: (PP_1297 and PP_1299 and PP_1300 and PP_1298) or (PP_0113 and PP_0114 and PP_0112) or (PP_0219 and PP_0220 and PP_0221)

145. S methylmethionine permease periplasm (MMETt2pp)
   H+ [compartment p] + S-Methyl-L-methionine [compartment p] => H+ [cytosol] + S-Methyl-L-methionine [cytosol]
   Genes: PP_0660

146. methanesulfonate transport via ABC system periplasm (MSO3abcpp)
   ATP [cytosol] + H2O [cytosol] + Methanesulfonate [compartment p] => ADP [cytosol] + H+ [cytosol] + Methanesulfonate [cytosol] + Phosphate [cytosol]
   Genes: (PP_0233 and PP_0232 and PP_0231) or (PP_0237 and PP_0240 and PP_0239)

147. passive diffusion (M_XYLtpp)
   M-Xylene [compartment p] <=> M-Xylene [cytosol]

148. Nicotinic acid transport via proton symport periplasm (NACt1pp)
   H+ [compartment p] + Nicotinate [compartment p] <=> H+ [cytosol] + Nicotinate [cytosol]
   Genes: PP_3940

149. ammonia transport out via proton antiport (NH4t3pp)
   H+ [compartment p] + Ammonium [cytosol] => H+ [cytosol] + Ammonium [compartment p]
   Genes: PP_5066

150. nitrate transport in via proton symport periplasm (NO3t2pp)
   H+ [compartment p] + Nitrate [compartment p] => H+ [cytosol] + Nitrate [cytosol]
   Genes: PP_2092

151. NO3 transport via ABC system periplasm (NO3abcpp), EC 3.6.3.26
   ATP [cytosol] + H2O [cytosol] + Nitrate [compartment p] => ADP [cytosol] + H+ [cytosol] + Nitrate [cytosol] + Phosphate [cytosol]
   Genes: PP_3636 and PP_3637 and PP_3635

152. oxaloacetate transport periplasm (OAAt2_2pp)
   2 H+ [compartment p] + Oxaloacetate [compartment p] => 2 H+ [cytosol] + Oxaloacetate [cytosol]
   Genes: PP_1188
   MetaNetX MNXR102101

153. Orotate transport via proton symport 2 H periplasm (OROTt2_2pp)
   2 H+ [compartment p] + Orotate [compartment p] => 2 H+ [cytosol] + Orotate [cytosol]
   Genes: PP_2056 or PP_2255